Peptidoglycan biosynthesis - Anabaena sp. YBS01
KEGG pathway ann00550
Organism: Anabaena sp. YBS01 (Prokaryotes > Bacteria > Cyanobacteriota > Anabaena)
The steps and any description are KEGG's general ones. This genome's genes are matched to them by orthology.
Only part of this genome's gene assignments is listed here.
Class: Metabolism > Glycan biosynthesis and metabolism

## Reactions
  UDP-N-acetyl-alpha-D-glucosamine => UDP-N-acetyl-3-(1-carboxyvinyl)-D-glucosamine. Phosphoenolpyruvate + UDP-N-acetyl-alpha-D-glucosamine <=> UDP-N-acetyl-3-(1-carboxyvinyl)-D-glucosamine + Orthophosphate (R00660, EC 2.5.1.7). Catalysed by UDP-N-acetylglucosamine 1-carboxyvinyltransferase: murA (EH233_28705).
  MurAc(oyl-L-Ala-D-gamma-Glu-L-Lys-D-Ala-D-Ala)-diphospho-undecaprenol => Undecaprenyl-diphospho-N-acetylmuramoyl-(N-acetylglucosamine)-L-alanyl-gamma-D-glutamyl-L-lysyl-D-alanyl-D-alanine. MurAc(oyl-L-Ala-D-gamma-Glu-L-Lys-D-Ala-D-Ala)-diphospho-undecaprenol + UDP-N-acetyl-alpha-D-glucosamine <=> Undecaprenyl-diphospho-N-acetylmuramoyl-(N-acetylglucosamine)-L-alanyl-gamma-D-glutamyl-L-lysyl-D-alanyl-D-alanine + UDP (R05662, EC 2.4.1.227). Catalysed by UDP-N-acetylglucosamine--N-acetylmuramyl-(pentapeptide) pyrophosphoryl-undecaprenol N-acetylglucosamine transferase: murG (EH233_18900).
  Undecaprenyl-diphospho-N-acetylmuramoyl-(N-acetylglucosamine)-L-alanyl-gamma-D-glutamyl-L-lysyl-D-alanyl-D-alanine => Undecaprenyl-diphospho-N-acetylmuramoyl-(N-acetylglucosamine)-L-alanyl-D-isoglutaminyl-L-lysyl-D-alanyl-D-alanine. ATP + Undecaprenyl-diphospho-N-acetylmuramoyl-(N-acetylglucosamine)-L-alanyl-gamma-D-glutamyl-L-lysyl-D-alanyl-D-alanine + Ammonia <=> ADP + Orthophosphate + Undecaprenyl-diphospho-N-acetylmuramoyl-(N-acetylglucosamine)-L-alanyl-D-isoglutaminyl-L-lysyl-D-alanyl-D-alanine (R05030, EC 6.3.5.13). Catalysed by lipid II isoglutaminyl synthase (glutamine-hydrolysing): EH233_01650.
  Undecaprenyl-diphospho-N-acetylmuramoyl-L-alanyl-D-glutamyl-meso-2,6-diaminopimeloyl-D-alanyl-D-alanine => Undecaprenyl-diphospho-N-acetylmuramoyl-(N-acetylglucosamine)-L-alanyl-D-glutamyl-meso-2,6-diaminopimeloyl-D-alanyl-D-alanine. Undecaprenyl-diphospho-N-acetylmuramoyl-L-alanyl-D-glutamyl-meso-2,6-diaminopimeloyl-D-alanyl-D-alanine + UDP-N-acetyl-alpha-D-glucosamine <=> Undecaprenyl-diphospho-N-acetylmuramoyl-(N-acetylglucosamine)-L-alanyl-D-glutamyl-meso-2,6-diaminopimeloyl-D-alanyl-D-alanine + UDP (R05032, EC 2.4.1.227). Catalysed by UDP-N-acetylglucosamine--N-acetylmuramyl-(pentapeptide) pyrophosphoryl-undecaprenol N-acetylglucosamine transferase: murG.
  trans,trans-Farnesyl diphosphate => di-trans,poly-cis-Undecaprenyl diphosphate. trans,trans-Farnesyl diphosphate + 8 Isopentenyl diphosphate <=> di-trans,poly-cis-Undecaprenyl diphosphate + 8 Diphosphate (R06447, EC 2.5.1.31). Catalysed by undecaprenyl diphosphate synthase: EH233_02805.

## Other genes on the map
  mrdA (EH233_15625): penicillin-binding protein 2 [K05515; EC 3.4.16.4]
  rodA (EH233_19375): peptidoglycan glycosyltransferase [K05837; EC 2.4.99.28]
